A KEGG organism pathway
Organism: Escherichia coli JJ1886 (Prokaryotes > Bacteria > Enterobacteria > Escherichia)
Derived from the reference map by orthology, which does not show that the pathway is active here.

[Genes]
- rpsA (P423_05065): 30S ribosomal protein S1 [K02945]
- P423_00905: 30S ribosomal protein S2 [K02967]
- P423_18540: 30S ribosomal protein S3 [K02982]
- P423_18450: 30S ribosomal protein S4 [K02986]
- P423_18485: 30S ribosomal protein S5 [K02988]
- rpsF (P423_23380): 30S ribosomal protein S6 [K02990]
- P423_18675: 30S ribosomal protein S7 [K02992]
- P423_18500: 30S ribosomal protein S8 [K02994]
- P423_18080: 30S ribosomal protein S9 [K02996]
- rpsJ (P423_18575): 30S ribosomal protein S10 [K02946]
- P423_18455: 30S ribosomal protein S11 [K02948]
- P423_18680: 30S ribosomal protein S12 [K02950]
- P423_18460: 30S ribosomal protein S13 [K02952]
- rpsN (P423_18505): 30S ribosomal protein S14 [K02954]
- P423_17790: 30S ribosomal protein S15 [K02956]
- P423_14250: 30S ribosomal protein S16 [K02959]
- P423_18525: 30S ribosomal protein S17 [K02961]
- rpsR (P423_23390): 30S ribosomal protein S18 [K02963]
- rpsS (P423_18550): 30S ribosomal protein S19 [K02965]
- rpsT (P423_00110): 30S ribosomal protein S20 [K02968]
- rpsU (P423_17320): 30S ribosomal protein S21 [K02970]
- P423_22090: 50S ribosomal protein L1 [K02863]
- P423_18555: 50S ribosomal protein L2 [K02886]
- P423_18570: 50S ribosomal protein L3 [K02906]
- rplD (P423_18565): 50S ribosomal protein L4 [K02926]
- P423_18510: 50S ribosomal protein L5 [K02931]
- P423_18495: 50S ribosomal protein L6 [K02933]
- P423_22100: 50S ribosomal protein L7/L12 [K02935]
- rplI (P423_23395): 50S ribosomal protein L9 [K02939]
- rplJ (P423_22095): 50S ribosomal protein L10 [K02864]
- P423_22085: 50S ribosomal protein L11 [K02867]
- P423_18085: 50S ribosomal protein L13 [K02871]
- P423_18520: 50S ribosomal protein L14 [K02874]
- P423_18475: 50S ribosomal protein L15 [K02876]
- P423_18535: 50S ribosomal protein L16 [K02878]
- rplQ (P423_18440): 50S ribosomal protein L17 [K02879]
- P423_18490: 50S ribosomal protein L18 [K02881]
- P423_14235: 50S ribosomal protein L19 [K02884]
- rplT (P423_09150): 50S ribosomal protein L20 [K02887]
- rplU (P423_17895): 50S ribosomal protein L21 [K02888]
- P423_18545: 50S ribosomal protein L22 [K02890]
- rplW (P423_18560): 50S ribosomal protein L23 [K02892]
- rplX (P423_18515): 50S ribosomal protein L24 [K02895]
- P423_12280: 50S ribosomal protein L25 [K02897]
- rpmA (P423_17890): 50S ribosomal protein L27 [K02899]
- rpmB (P423_20200): 50S ribosomal protein L28 [K02902]
- P423_18530: 50S ribosomal protein L29 [K02904]
- rpmD (P423_18480): 50S ribosomal protein L30 [K02907]
- rpmE (P423_21825): 50S ribosomal protein L31 [K02909]
- P423_01575: 50S ribosomal protein L31 [K02909]
- rpmF (P423_05860): 50S ribosomal protein L32 [K02911]
- rpmG (P423_20195): 50S ribosomal protein L33 [K02913]
- rpmH (P423_20560): 50S ribosomal protein L34 [K02914]
- P423_09155: 50S ribosomal protein L35 [K02916]
- rpmJ (P423_01570): 50S ribosomal protein L36 [K02919]
- P423_18465: 50S ribosomal protein L36 [K02919]
- P423_01075: 16S ribosomal RNA [K01977]
- P423_22205: 16S ribosomal RNA [K01977]
- P423_21395: 16S ribosomal RNA [K01977]
- P423_18360: 16S ribosomal RNA [K01977]
- P423_22010: 16S ribosomal RNA [K01977]
- P423_20825: 16S ribosomal RNA [K01977]
- P423_14170: 16S ribosomal RNA [K01977]
- P423_22215: 23S ribosomal RNA [K01980]
- P423_21405: 23S ribosomal RNA [K01980]
- P423_20835: 23S ribosomal RNA [K01980]
- P423_22025: 23S ribosomal RNA [K01980]
- P423_18345: 23S ribosomal RNA [K01980]
- P423_14160: 23S ribosomal RNA [K01980]
- P423_01090: 23S ribosomal RNA [K01980]
- P423_01095: 5S ribosomal RNA [K01985]
- P423_20840: 5S ribosomal RNA [K01985]
- P423_14155: 5S ribosomal RNA [K01985]
- P423_22030: 5S ribosomal RNA [K01985]
- P423_18340: 5S ribosomal RNA [K01985]
- P423_22220: 5S ribosomal RNA [K01985]
- P423_21410: 5S ribosomal RNA [K01985]
- P423_18330: 5S ribosomal RNA [K01985]

This pathway is Ribosome - Escherichia coli JJ1886.
KEGG pathway ecoj03010
Class: Genetic Information Processing > Translation
